AGORA2 Ruminococcaceae nov ERR2221149: Vitamin B6 metabolism
Organism: Ruminococcaceae nov ERR2221149
7 reactions and 5 genes.

1. Erythrose 4-phosphate dehydrogenase (E4PD), EC 1.2.1.72
   D-Erythrose 4-phosphate + H2O + NAD+ ⇌ 4-Phospho-D-erythronate + 2 H+ + NADH  (cytosol)
   Genes: ERR2221149.contigs.RAST.CDS.1915

2. Pyridoxine biosynthesis glutamine amidotransferase (PLPS), EC 2.4.2.-
   Glyceraldehyde 3-phosphate + L-glutamine + D-ribulose 5-phosphate(2-) → L-glutamate + 3 H2O + H+ + phosphate + Pyridoxal 5-phosphate  (cytosol)

3. O-Phospho-4-hydroxy-L-threonine:2-oxoglutarate aminotransferase (OHPBAT), EC 2.6.1.52
   L-glutamate + 2-Oxo-3-hydroxy-4-phosphobutanoate ⇌ 2-Oxoglutarate + O-Phospho-4-hydroxy-L-threonine  (cytosol)
   Genes: ERR2221149.contigs.RAST.CDS.2310

4. 4-Hydroxy-L-threonine synthase (4HTHRS), EC 4.2.3.1
   H2O + O-Phospho-4-hydroxy-L-threonine → 4-Hydroxy-L-threonine + phosphate  (cytosol)
   Genes: ERR2221149.contigs.RAST.CDS.281

5. Pyridoxamine Kinase (PYDAMK), EC 2.7.1.35
   ATP + Pyridoxamine → ADP + H+ + Pyridoxamine 5-phosphate  (cytosol)
   Genes: ERR2221149.contigs.RAST.CDS.755 or ERR2221149.contigs.RAST.CDS.1037

6. Pyridoxal Kinase (PYDXK), EC 2.7.1.35
   ATP + Pyridoxal → ADP + H+ + Pyridoxal 5-phosphate  (cytosol)
   Genes: ERR2221149.contigs.RAST.CDS.1037 or ERR2221149.contigs.RAST.CDS.755

7. Pyridoxine Kinase (PYDXNK), EC 2.7.1.35
   ATP + Pyridoxine → ADP + H+ + Pyridoxine 5-phosphate  (cytosol)
   Genes: ERR2221149.contigs.RAST.CDS.1037 or ERR2221149.contigs.RAST.CDS.755

Genes: ERR2221149.contigs.RAST.CDS.281, ERR2221149.contigs.RAST.CDS.1915, ERR2221149.contigs.RAST.CDS.2310, ERR2221149.contigs.RAST.CDS.755, ERR2221149.contigs.RAST.CDS.1037